One subsystem of Mada85 (Talon-Jost/SynCom), a genome-scale metabolic model of an organism or community that the file does not name: 7 reactions and 6 genes.

1. alpha-D-Glucose 1-phosphate 1,6-phosphomutase, EC 5.4.2.2, 2.7.5.1
   Glucose-1-phosphate ⇌ D-glucose-6-phosphate  (cytosol)
   Genes: gnl_DSMZ_unitig_0_quiver_consensus_2338819_2337404 or gnl_DSMZ_unitig_0_quiver_consensus_2406976_2408379

2. D-Ribose 1,5-phosphomutase, EC 5.4.2.2, 2.7.5.1
   Ribose 1-phosphate ⇌ ribose-5-phosphate  (cytosol)
   Genes: gnl_DSMZ_unitig_0_quiver_consensus_2338819_2337404 or gnl_DSMZ_unitig_0_quiver_consensus_2406976_2408379

3. dTTP:alpha-D-glucose-1-phosphate thymidylyltransferase, EC 2.7.7.24
   Glucose-1-phosphate + TTP ⇌ PPi + dTDPglucose  (cytosol)
   Genes: gnl_DSMZ_unitig_0_quiver_consensus_808005_807157 or gnl_DSMZ_unitig_0_quiver_consensus_811970_811134

4. dTDPglucose 4,6-hydro-lyase, EC 4.2.1.46
   dTDPglucose → H2O + dTDP-4-oxo-6-deoxy-D-glucose  (cytosol)
   Genes: gnl_DSMZ_unitig_0_quiver_consensus_809435_810361 or gnl_DSMZ_unitig_0_quiver_consensus_813535_814449

5. alpha-D-Hexose 1-phosphate 1,6-phosphomutase, EC 5.4.2.2, 2.7.5.1
   alpha-D-Hexose 1-phosphate ⇌ alpha-D-Hexose 6-phosphate  (cytosol)
   Genes: gnl_DSMZ_unitig_0_quiver_consensus_2338819_2337404 or gnl_DSMZ_unitig_0_quiver_consensus_2406976_2408379

6. alpha-D-glucose 1,6-phosphomutase, EC 5.4.2.2, 2.7.5.1
   Glucose-1-phosphate ⇌ beta-D-Glucose 6-phosphate  (cytosol)
   Genes: gnl_DSMZ_unitig_0_quiver_consensus_2338819_2337404 or gnl_DSMZ_unitig_0_quiver_consensus_2406976_2408379

7. D-Ribose 1,5-phosphomutase, EC 5.4.2.2, 2.7.5.1
   Ribose 1-phosphate ⇌ alpha-D-Ribose 5-phosphate  (cytosol)
   Genes: gnl_DSMZ_unitig_0_quiver_consensus_2338819_2337404 or gnl_DSMZ_unitig_0_quiver_consensus_2406976_2408379

Genes: gnl_DSMZ_unitig_0_quiver_consensus_2338819_2337404, gnl_DSMZ_unitig_0_quiver_consensus_2406976_2408379, gnl_DSMZ_unitig_0_quiver_consensus_808005_807157, gnl_DSMZ_unitig_0_quiver_consensus_811970_811134, gnl_DSMZ_unitig_0_quiver_consensus_809435_810361, gnl_DSMZ_unitig_0_quiver_consensus_813535_814449

Subsystem: dTDP-L-rhamnose biosynthesis